One subsystem of AGORA2 Helicobacter pylori HP260ASii, a genome-scale metabolic model of Helicobacter pylori HP260ASii, version 2.01: 3 reactions and 2 genes.
Reactions are grouped by the subsystem they have in other AGORA2 strains.

1. Glycolate oxidase, EC 1.1.3.15
   glycolate + O2 → glyoxylate + Hydrogen peroxide  (cytoplasm)
   Genes: HMPREF1450_RS07925

2. Glyoxylate Oxidase
   glyoxylate + Water + Nicotinamide adenine dinucleotide → 2 proton + Nicotinamide adenine dinucleotide - reduced + oxalate(2-)  (cytoplasm)
   Genes: WP_001952700.1

3. (S)-2-Hydroxy-acid:oxygen 2-oxidoreductase
   O2 + (S)-2-Hydroxy acid ⇌ 2-Oxocarboxylate + Hydrogen peroxide  (cytoplasm)
   Genes: HMPREF1450_RS07925

Genes: WP_001952700.1, HMPREF1450_RS07925

Subsystem: Glyoxylate and dicarboxylate metabolism